Fatty acid elongation in Thermococcus gammatolerans (strain DSM 15229 / JCM 11827 / EJ3)
Subsystem of Path2Models BMID000000141795, a genome-scale metabolic model of Thermococcus gammatolerans (strain DSM 15229 / JCM 11827 / EJ3). It holds 1 reaction and 1 gene.
The model assigns no subsystems; reactions are grouped by the KEGG pathway of their KEGG reaction, so a group may be only a fragment of its pathway. Arrows are two-way because the pipeline did not curate directions.

reaction | equation | compartment | EC | gene rule | PMID
MNXR343_i: butanoyl-CoA:acetyl-CoA C-butanoyltransferase | CoA + 3-oxohexanoyl-CoA ⇌ acetyl-CoA(4-) + butanoyl-CoA | intracellular | 2.3.1.155, 2.3.1.16, 2.3.1.9 | TGAM_RS02335 [TGAM_0460] | -